One subsystem of Path2Models BMID000000140397, a genome-scale metabolic model of Edwardsiella tarda (strain EIB202): 10 reactions and 13 genes.
The model assigns no subsystems; reactions are grouped by the KEGG pathway of their KEGG reaction, so a group may be only a fragment of its pathway. Arrows are two-way because the pipeline did not curate directions.

reaction | equation | compartment | EC | gene rule | PMID
Hydrogen selenide:NADP+ oxidoreductase | 2 H(+) + 3 H2O + 3 NADP(+) + hydrogen selenide <=> 5 H(+) + selenous acid + 3 NADPH | intracellular | 1.8.1.2, 1.8.1.9 | ETAE_2202 | -
selenite:reduced acceptor oxidoreductase | selenic acid + AH2 <=> selenous acid + H2O + an oxidized electron acceptor | intracellular | 1.97.1.9 | ETAE_3166 or ETAE_3167 or ETAE_3169 | -
ATP:selenide, water phosphotransferase | H2O + ATP + hydrogen selenide <=> H(+) + selenophosphate + AMP + phosphate | intracellular | 2.7.9.3 | ETAE_1491 | -
selenophosphate:L-seryl-tRNASec selenium transferase | H(+) + phosphate + L-selenocysteinyl-tRNA(Sec) <=> selenophosphate + L-seryl-tRNA(Sec) | intracellular | 2.9.1.1 | ETAE_3120 | -
Selenomethionine:tRNAMet ligase (AMP-forming) | diphosphate(3-) + AMP + Sem-tRNA(Met) <=> L-selenomethionine + ATP + tRNA(Met) | intracellular | 6.1.1.10 | ETAE_1186 | -
5-methyltetrahydropteroyltri-L-glutamate:L-selenohomocysteine Se-methyltransferase | 5 H(+) + L-selenomethionine + tetrahydropteroyltri-L-glutamate(4-) <=> 5 H(+) + selenohomocysteine + 5-methyltetrahydropteroyltri-L-glutamate(4-) | intracellular | 2.1.1.13, 2.1.1.14 | ETAE_0142 or ETAE_0200 | -
Selenocystathionine L-homocysteine-lyase (deaminating) | 2 H(+) + NH4(+) + pyruvate + selenohomocysteine <=> 2 H(+) + L-selenocystathionine + H2O | intracellular | 4.4.1.8 | ETAE_0972 or ETAE_1055 or ETAE_1428 | -
O-phosphorylhomoserine:selenocysteine Se-(3-amino-3-carboxypropyl)transferase | H(+) + O-phosphonato-L-homoserine(2-) + L-selenocysteine zwitterion <=> H(+) + L-selenocystathionine + phosphate | intracellular | 2.5.1.-, 2.5.1.48 | ETAE_3430 | -
O4-succinyl-L-homoserine:L-selenocysteine Se-(3-amino-3-carboxypropyl)transferase | H(+) + L-selenocystathionine + succinate(2-) <=> L-selenocysteine zwitterion + O-succinyl-L-homoserinate(1-) | intracellular | 2.5.1.48 | ETAE_3430 | -
methaneselenol:NADP+ oxidoreductase | 2 H2O + 2 NADP(+) + methylselenol <=> 2 H(+) + Methylselenic acid + 2 NADPH | intracellular | 1.8.1.9 | ETAE_2202 | -

Genes: ETAE_2202, ETAE_1491, ETAE_1186, ETAE_3166, ETAE_3167, ETAE_3169, ETAE_3430, ETAE_3120, ETAE_0972, ETAE_1055, ETAE_1428, ETAE_0142, ETAE_0200

Subsystem: Selenocompound metabolism